Reactions with no subsystem in an organism or community that the file does not name (part 2 of 3)
Subsystem of Unknown_SEED_model (felipeg210303/B.-subtilis-FBA), a genome-scale metabolic model of an organism or community that the file does not name. It holds 416 reactions and 301 genes.

100. isoheptadecanoyl-lipoteichoic acid synthesis (n=24), unlinked, D-alanine substituted (rxn10319)
   24 ATP + 24 D-Alanine + Isoheptadecanoyllipoteichoic acid (n=24), linked, unsubstituted -> 24 PPi + 24 AMP + Isoheptadecanoyllipoteichoic acid (n=24), linked, D-alanine substituted  (cytosol)
   Genes: peg.3558

101. isoheptadecanoyl-lipoteichoic acid synthesis (n=24), linked, N-acetylglucosamine substituted (rxn10310), EC 2.7.8.-
   24 UDP-N-acetylglucosamine + Isoheptadecanoyllipoteichoic acid (n=24), linked, unsubstituted <-> 24 UDP + Isoheptadecanoyllipoteichoic acid (n=24), linked, N-acetyl-D-glucosamine  (cytosol)
   Genes: peg.3559

102. isoheptadecanoyl-lipoteichoic acid synthesis (n=24), linked, glucose substituted (rxn10301), EC 2.4.1.52
   24 UDP-glucose + Isoheptadecanoyllipoteichoic acid (n=24), linked, unsubstituted <-> 24 UDP + Isoheptadecanoyllipoteichoic acid (n=24), linked, glucose substituted  (cytosol)
   Genes: peg.3580

103. isoheptadecanoyl-UDP-glucosyltransferase (triglucosyl) (rxn10247)
   UDP-glucose + Diglucosyl-1,2 diisoheptadecanoylglycerol <-> UDP + Triglucosyl-1,2 diisoheptadecanoylglycerol  (cytosol)
   Genes: GAPFILLING

104. isoheptadecanoyl-phosphatidate cytidylyltransferase (rxn10220), EC 2.7.7.41
   CTP + 1,2-diisoheptadecanoyl-sn-glycerol 3-phosphate <-> PPi + CDP-1,2-diisoheptadecanoylglycerol  (cytosol)
   Genes: peg.1657

105. isoheptadecanoyl-CDPdiacylglycerol-serine O-phosphatidyltransferase (rxn10226), EC 2.7.8.8
   L-Serine + CDP-1,2-diisoheptadecanoylglycerol -> CMP + H+ + Diisoheptadecanoylphosphatidylserine  (cytosol)
   Genes: peg.228

106. isoheptadecanoyl-phosphatidylserine decarboxylase (rxn10232), EC 4.1.1.65
   2 H+ + Diisoheptadecanoylphosphatidylserine <-> CO2 + Diisoheptadecanoylphosphatidylethanolamine  (cytosol)
   Genes: peg.230

107. anteisoheptadecanoyl-glycerol-3-phosphate O-acyltransferase (rxn10206), EC 2.3.1.15
   Glycerol-3-phosphate + fa12coa -> CoA + 1-anteisoheptadecanoyl-sn-glycerol 3-phosphate  (cytosol)
   Genes: peg.1591 and peg.1810

108. anteisoheptadecanoyl-1-acylglycerol-3-phosphate O-acyltransferase (rxn10215), EC 2.3.1.51
   fa12coa + 1-anteisoheptadecanoyl-sn-glycerol 3-phosphate -> CoA + 1,2-dianteisoheptadecanoyl-sn-glycerol 3-phosphate  (cytosol)
   Genes: peg.954

109. anteisoheptadecanoyl-Diacylglycerol kinase (rxn10254), EC 2.7.1.107
   ATP + 1,2-Dianteisoheptadecanoyl-sn-glycerol <-> ADP + 1,2-dianteisoheptadecanoyl-sn-glycerol 3-phosphate  (cytosol)
   Genes: peg.2534

110. anteisoheptadecanoyl-phosphatidic acid phosphatase (rxn10239), EC 3.1.3.4
   H2O + 1,2-dianteisoheptadecanoyl-sn-glycerol 3-phosphate -> Phosphate + H+ + 1,2-Dianteisoheptadecanoyl-sn-glycerol  (cytosol)
   Genes: peg.2534

111. anteisoheptadecanoyl-UDP-glucosyltransferase (monoglucosyl) (rxn10284)
   UDP-glucose + 1,2-Dianteisoheptadecanoyl-sn-glycerol <-> UDP + Monoglucosyl-1,2 dianteisoheptadecanoylglycerol  (cytosol)
   Genes: (peg.1337) or (peg.2198)

112. anteisoheptadecanoyl-UDP-glucosyltransferase (diglucosyl) (rxn10275)
   UDP-glucose + Monoglucosyl-1,2 dianteisoheptadecanoylglycerol <-> UDP + Diglucosyl-1,2 dianteisoheptadecanoylglycerol  (cytosol)
   Genes: (peg.2198) or (peg.1337)

113. anteisoheptadecanoyl-lipoteichoic acid synthesis (n=24), linked, unsubstituted (rxn10293), EC 2.7.8.12
   24 CDPglycerol + Diglucosyl-1,2 dianteisoheptadecanoylglycerol <-> 24 CMP + Anteisoheptadecanoyllipoteichoic acid (n=24), linked, unsubstituted  (cytosol)
   Genes: peg.3579

114. anteisoheptadecanoyl-lipoteichoic acid synthesis (n=24), unlinked, D-alanine substituted (rxn10320)
   24 ATP + 24 D-Alanine + Anteisoheptadecanoyllipoteichoic acid (n=24), linked, unsubstituted -> 24 PPi + 24 AMP + Anteisoheptadecanoyllipoteichoic acid (n=24), linked, D-alanine substituted  (cytosol)
   Genes: peg.3558

115. anteisoheptadecanoyl-lipoteichoic acid synthesis (n=24), linked, N-acetylglucosamine substituted (rxn10311), EC 2.7.8.-
   24 UDP-N-acetylglucosamine + Anteisoheptadecanoyllipoteichoic acid (n=24), linked, unsubstituted <-> 24 UDP + Anteisoheptadecanoyllipoteichoic acid (n=24), linked, N-acetyl-D-glucosamine  (cytosol)
   Genes: peg.3559

116. anteisoheptadecanoyl-lipoteichoic acid synthesis (n=24), linked, glucose substituted (rxn10302), EC 2.4.1.52
   24 UDP-glucose + Anteisoheptadecanoyllipoteichoic acid (n=24), linked, unsubstituted <-> 24 UDP + Anteisoheptadecanoyllipoteichoic acid (n=24), linked, glucose substituted  (cytosol)
   Genes: peg.3580

117. anteisoheptadecanoyl-UDP-glucosyltransferase (triglucosyl) (rxn10248)
   UDP-glucose + Diglucosyl-1,2 dianteisoheptadecanoylglycerol <-> UDP + Triglucosyl-1,2 dianteisoheptadecanoylglycerol  (cytosol)
   Genes: GAPFILLING

118. anteisoheptadecanoyl-phosphatidate cytidylyltransferase (rxn10221), EC 2.7.7.41
   CTP + 1,2-dianteisoheptadecanoyl-sn-glycerol 3-phosphate <-> PPi + CDP-1,2-dianteisoheptadecanoylglycerol  (cytosol)
   Genes: peg.1657

119. anteisoheptadecanoyl-CDPdiacylglycerol-serine O-phosphatidyltransferase (rxn10227), EC 2.7.8.8
   L-Serine + CDP-1,2-dianteisoheptadecanoylglycerol -> CMP + H+ + Dianteisoheptadecanoylphosphatidylserine  (cytosol)
   Genes: peg.228

120. anteisoheptadecanoyl-phosphatidylserine decarboxylase (rxn10233), EC 4.1.1.65
   2 H+ + Dianteisoheptadecanoylphosphatidylserine <-> CO2 + Dianteisoheptadecanoylphosphatidylethanolamine  (cytosol)
   Genes: peg.230

121. myristoyl-glycerol-3-phosphate O-acyltransferase (rxn10203), EC 2.3.1.15
   Glycerol-3-phosphate + Myristoyl-CoA -> CoA + 1-tetradecanoyl-sn-glycerol 3-phosphate  (cytosol)
   Genes: peg.1591 and peg.1810

122. myristoyl-1-acylglycerol-3-phosphate O-acyltransferase (rxn10212), EC 2.3.1.51
   Myristoyl-CoA + 1-tetradecanoyl-sn-glycerol 3-phosphate -> CoA + 1,2-ditetradecanoyl-sn-glycerol 3-phosphate  (cytosol)
   Genes: peg.954

123. Phosphatidate phosphatase (n-C14:0) (rxn09063), EC 3.1.3.4
   H2O + 1,2-ditetradecanoyl-sn-glycerol 3-phosphate -> Phosphate + H+ + 1,2-Diacyl-sn-glycerol ditetradecanoyl  (cytosol)
   Genes: peg.2534

124. myristoyl-UDP-glucosyltransferase (monoglucosyl) (rxn10281)
   UDP-glucose + 1,2-Diacyl-sn-glycerol ditetradecanoyl <-> UDP + Monoglucosyl-1,2 dimyristoylglycerol  (cytosol)
   Genes: (peg.1337) or (peg.2198)

125. myristoyl-UDP-glucosyltransferase (diglucosyl) (rxn10272)
   UDP-glucose + Monoglucosyl-1,2 dimyristoylglycerol <-> UDP + Diglucosyl-1,2 dimyristoylglycerol  (cytosol)
   Genes: (peg.2198) or (peg.1337)

126. myristoyl-lipoteichoic acid synthesis (n=24), linked, unsubstituted (rxn10290), EC 2.7.8.12
   24 CDPglycerol + Diglucosyl-1,2 dimyristoylglycerol <-> 24 CMP + Myristoyllipoteichoic acid (n=24), linked, unsubstituted  (cytosol)
   Genes: peg.3579

127. myristoyl-lipoteichoic acid synthesis (n=24), unlinked, D-alanine substituted (rxn10317)
   24 ATP + 24 D-Alanine + Myristoyllipoteichoic acid (n=24), linked, unsubstituted -> 24 PPi + 24 AMP + 2 H+ + Myristoyllipoteichoic acid (n=24), linked, D-alanine substituted  (cytosol)
   Genes: peg.3558

128. myristoyl-lipoteichoic acid synthesis (n=24), linked, N-acetylglucosamine substituted (rxn10308), EC 2.7.8.-
   24 UDP-N-acetylglucosamine + Myristoyllipoteichoic acid (n=24), linked, unsubstituted <-> 24 UDP + Myristoyllipoteichoic acid (n=24), linked, N-acetyl-D-glucosamine  (cytosol)
   Genes: peg.3559

129. myristoyl-lipoteichoic acid synthesis (n=24), linked, glucose substituted (rxn10299), EC 2.4.1.52
   24 UDP-glucose + Myristoyllipoteichoic acid (n=24), linked, unsubstituted <-> 24 UDP + Myristoyllipoteichoic acid (n=24), linked, glucose substituted  (cytosol)
   Genes: peg.3580

130. myristoyl-UDP-glucosyltransferase (triglucosyl) (rxn10245)
   UDP-glucose + Diglucosyl-1,2 dimyristoylglycerol <-> UDP + Triglucosyl-1,2 dimyristoylglycerol  (cytosol)
   Genes: GAPFILLING

131. diacylglycerol kinase (n-C14:0) (rxn08295), EC 2.7.1.107
   ATP + 1,2-Diacyl-sn-glycerol ditetradecanoyl <-> ADP + 1,2-ditetradecanoyl-sn-glycerol 3-phosphate  (cytosol)
   Genes: peg.2534

132. CDP-diacylglycerol synthetase (n-C14:0) (rxn08307), EC 2.7.7.41
   CTP + 1,2-ditetradecanoyl-sn-glycerol 3-phosphate <-> PPi + CDP-1,2-ditetradecanoylglycerol  (cytosol)
   Genes: peg.1657

133. Phosphatidylserine syntase (n-C14:0) (rxn09206), EC 2.7.8.8
   L-Serine + CDP-1,2-ditetradecanoylglycerol -> CMP + H+ + phosphatidylserine ditetradecanoyl  (cytosol)
   Genes: peg.228

134. Phosphatidylglycerol synthase (n-C14:0) (rxn09109), EC 2.7.8.5
   Glycerol-3-phosphate + CDP-1,2-ditetradecanoylglycerol <-> CMP + Phosphatidylglycerophosphate ditetradecanoyl  (cytosol)
   Genes: peg.1695

135. phosphatidylglycerol phosphate phosphatase (n-C14:0) (rxn09102), EC 3.1.3.27
   H2O + Phosphatidylglycerophosphate ditetradecanoyl -> Phosphate + H+ + Phosphatidylglycerol ditetradecanoyl  (cytosol)
   Genes: GAPFILLING

136. myristoyl-lysylphosphatidylglycerol synthesis (rxn10326)
   ATP + L-Lysine + H+ + Phosphatidylglycerol ditetradecanoyl -> PPi + AMP + Myristoyllysylphophatidylglycerol  (cytosol)
   Genes: GAPFILLING

137. palmitoyl-glycerol-3-phosphate O-acyltransferase (rxn10202), EC 2.3.1.15
   Glycerol-3-phosphate + Palmitoyl-CoA -> CoA + 1-hexadecanoyl-sn-glycerol 3-phosphate  (cytosol)
   Genes: peg.1591 and peg.1810

138. palmitoyl-1-acylglycerol-3-phosphate O-acyltransferase (rxn10211), EC 2.3.1.51
   Palmitoyl-CoA + 1-hexadecanoyl-sn-glycerol 3-phosphate -> CoA + 1,2-dihexadecanoyl-sn-glycerol 3-phosphate  (cytosol)
   Genes: peg.954

139. Phosphatidate phosphatase (n-C16:0) (rxn09065), EC 3.1.3.4
   H2O + 1,2-dihexadecanoyl-sn-glycerol 3-phosphate -> Phosphate + H+ + 1,2-Diacyl-sn-glycerol dihexadecanoyl  (cytosol)
   Genes: peg.2534

140. palmitoyl-UDP-glucosyltransferase (monoglucosyl) (rxn10280)
   UDP-glucose + 1,2-Diacyl-sn-glycerol dihexadecanoyl <-> UDP + Monoglucosyl-1,2 dipalmitoylglycerol  (cytosol)
   Genes: (peg.1337) or (peg.2198)

141. palmitoyl-UDP-glucosyltransferase (diglucosyl) (rxn10271)
   UDP-glucose + Monoglucosyl-1,2 dipalmitoylglycerol <-> UDP + Diglucosyl-1,2 dipalmitoylglycerol  (cytosol)
   Genes: (peg.2198) or (peg.1337)

142. palmitoyl-lipoteichoic acid synthesis (n=24), linked, unsubstituted (rxn10289), EC 2.7.8.12
   24 CDPglycerol + Diglucosyl-1,2 dipalmitoylglycerol <-> 24 CMP + Palmitoyllipoteichoic acid (n=24), linked, unsubstituted  (cytosol)
   Genes: peg.3579

143. palmitoyl-lipoteichoic acid synthesis (n=24), unlinked, D-alanine substituted (rxn10316)
   24 ATP + 24 D-Alanine + Palmitoyllipoteichoic acid (n=24), linked, unsubstituted -> 24 PPi + 24 AMP + Palmitoyllipoteichoic acid (n=24), linked, D-alanine substituted  (cytosol)
   Genes: peg.3558

144. palmitoyl-lipoteichoic acid synthesis (n=24), linked, N-acetylglucosamine substituted (rxn10307), EC 2.7.8.-
   24 UDP-N-acetylglucosamine + Palmitoyllipoteichoic acid (n=24), linked, unsubstituted <-> 24 UDP + Palmitoyllipoteichoic acid (n=24), linked, N-acetyl-D-glucosamine  (cytosol)
   Genes: peg.3559

145. palmitoyl-lipoteichoic acid synthesis (n=24), linked, glucose substituted (rxn10298), EC 2.4.1.52
   24 UDP-glucose + Palmitoyllipoteichoic acid (n=24), linked, unsubstituted <-> 24 UDP + Palmitoyllipoteichoic acid (n=24), linked, glucose substituted  (cytosol)
   Genes: peg.3580

146. palmitoyl-UDP-glucosyltransferase (triglucosyl) (rxn10244)
   UDP-glucose + Diglucosyl-1,2 dipalmitoylglycerol <-> UDP + Triglucosyl-1,2 dipalmitoylglycerol  (cytosol)
   Genes: GAPFILLING

147. diacylglycerol kinase (n-C16:0) (rxn08297), EC 2.7.1.107
   ATP + 1,2-Diacyl-sn-glycerol dihexadecanoyl <-> ADP + 1,2-dihexadecanoyl-sn-glycerol 3-phosphate  (cytosol)
   Genes: peg.2534

148. CDP-diacylglycerol synthetase (n-C16:0) (rxn08309), EC 2.7.7.41
   CTP + 1,2-dihexadecanoyl-sn-glycerol 3-phosphate <-> PPi + CDP-1,2-dihexadecanoylglycerol  (cytosol)
   Genes: peg.1657

149. Phosphatidylserine syntase (n-C16:0) (rxn09208), EC 2.7.8.8
   L-Serine + CDP-1,2-dihexadecanoylglycerol -> CMP + H+ + phosphatidylserine dihexadecanoyl  (cytosol)
   Genes: peg.228

150. Phosphatidylglycerol synthase (n-C16:0) (rxn09111), EC 2.7.8.5
   Glycerol-3-phosphate + CDP-1,2-dihexadecanoylglycerol <-> CMP + Phosphatidylglycerophosphate dihexadecanoyl  (cytosol)
   Genes: peg.1695

151. phosphatidylglycerol phosphate phosphatase (n-C16:0) (rxn09104), EC 3.1.3.27
   H2O + Phosphatidylglycerophosphate dihexadecanoyl -> Phosphate + H+ + Phosphatidylglycerol dihexadecanoyl  (cytosol)
   Genes: GAPFILLING

152. palmitoyl-lysylphosphatidylglycerol synthesis (rxn10325)
   ATP + L-Lysine + H+ + Phosphatidylglycerol dihexadecanoyl -> PPi + AMP + Palmitoyllysylphophatidylglycerol  (cytosol)
   Genes: GAPFILLING

153. Phosphatidylglycerol synthase (n-C18:0) (rxn09113), EC 2.7.8.5
   Glycerol-3-phosphate + CDP-1,2-dioctadecanoylglycerol <-> CMP + Phosphatidylglycerophosphate dioctadecanoyl  (cytosol)
   Genes: peg.1695

154. phosphatidylglycerol phosphate phosphatase (n-C18:0) (rxn09106), EC 3.1.3.27
   H2O + Phosphatidylglycerophosphate dioctadecanoyl -> Phosphate + H+ + Phosphatidylglycerol dioctadecanoyl  (cytosol)
   Genes: GAPFILLING

155. stearoyl-lysylphosphatidylglycerol synthesis (rxn10327)
   ATP + L-Lysine + H+ + Phosphatidylglycerol dioctadecanoyl -> PPi + AMP + Stearoyllysylphophatidylglycerol  (cytosol)
   Genes: GAPFILLING

156. glycerol-3-phosphate dehydrogenase (menaquinone 7) (rxn05739), EC 1.1.99.5
   Glycerol-3-phosphate + Menaquinone 7 -> Glycerone-phosphate + mql7  (cytosol)
   Genes: peg.930

157. Glycerone phosphate phosphohydrolase (alkaline optimum) (rxn00743), EC 3.1.3.1
   H2O + Glycerone-phosphate -> Phosphate + H+ + Glycerone  (cytosol)
   Genes: (peg.574) or (peg.941)

158. rxn11511, EC 3.5.-.-
   H2O + Fructoselysine 6-phosphate <-> L-Lysine + D-glucose-6-phosphate  (cytosol)
   Genes: peg.3267

159. Protein synthesis (B. subtilis) (rxn05296)
   0.4928 L-Glutamate + 0.7723 Glycine + 0.5051 L-Alanine + 0.6114 L-Lysine + 0.2801 L-Aspartate + 0.3653 L-Arginine + 0.4928 L-Glutamine + 0.4091 L-Serine + 0.2145 L-Methionine + 0.1028 L-Tryptophan + 0.3329 L-Phenylalanine + 0.2097 L-Tyrosine + 0.1073 L-Cysteine + 0.6555 L-Leucine + 0.1546 L-Histidine + 0.3041 L-Proline + 0.2801 L-Asparagine + 0.5807 L-Valine + 0.3526 L-Threonine + 0.5107 L-Isoleucine <-> Protein  (cytosol)
   Genes: (peg.103 and peg.119 and peg.116 and peg.117 and peg.128 and peg.131 and peg.4056 and peg.104 and peg.105 and peg.149 and peg.126 and peg.135 and peg.123 and peg.144 and peg.132 and peg.1606 and peg.2888 and peg.2799 and peg.121 and peg.118 and peg.127 and peg.2797 and peg.1584 and peg.124 and peg.134 and peg.3714 and peg.1510 and peg.2494 and peg.99 and peg.4112 and peg.2889 and peg.140 and peg.1652 and peg.122 and peg.2969 and peg.133 and peg.4097 and peg.111 and peg.130 and peg.150 and peg.115 and peg.142 and peg.110 and peg.141 and peg.129 and peg.1671 and peg.1601 and peg.125 and peg.4095 and peg.120 and peg.2558 and peg.2544 and peg.2743 and peg.3740 and peg.2240 and peg.2758 and peg.94 and peg.92 and peg.2530 and peg.2529 and peg.2759 and peg.1545 and peg.3035 and peg.82 and peg.38 and peg.2867 and peg.2866 and peg.1660 and peg.13 and peg.1143 and peg.2970 and peg.2812 and peg.669 and peg.670 and peg.668 and peg.1575 and peg.67 and peg.3762) or (peg.103 and peg.119 and peg.116 and peg.117 and peg.128 and peg.131 and peg.4056 and peg.104 and peg.105 and peg.149 and peg.126 and peg.135 and peg.123 and peg.144 and peg.132 and peg.1606 and peg.2888 and peg.2799 and peg.121 and peg.118 and peg.127 and peg.2797 and peg.1584 and peg.124 and peg.134 and peg.3714 and peg.1510 and peg.2494 and peg.99 and peg.4112 and peg.2889 and peg.140 and peg.1652 and peg.122 and peg.2969 and peg.133 and peg.4097 and peg.111 and peg.130 and peg.150 and peg.115 and peg.142 and peg.110 and peg.141 and peg.129 and peg.1671 and peg.1601 and peg.125 and peg.4095 and peg.120 and peg.2558 and peg.2544 and peg.2743 and peg.3740 and peg.2240 and peg.2758 and peg.94 and peg.92 and peg.2530 and peg.2529 and peg.2759 and peg.1545 and peg.3035 and peg.82 and peg.38 and peg.2867 and peg.2866 and peg.1660 and peg.13 and peg.1143 and peg.2970 and peg.2812 and peg.669 and peg.670 and peg.668 and peg.1575 and peg.67 and peg.2898)

160. 6-Phospho-beta-D-glucosyl-(1,4)-D-gluxose glucohydrolase (rxn00608), EC 3.2.1.86
   H2O + cellobiose 6-phoshate <-> D-Glucose + D-glucose-6-phosphate  (cytosol)
   Genes: (peg.3861) or (peg.4017)

161. beta-glucosidase (rxn09979), EC 3.2.1.21
   H2O + beta-Methylglucoside <-> D-Glucose + Methanol  (cytosol)
   Genes: (peg.3931) or (peg.342)

162. beta-glucosidase (methyl-alpha-D-glucoside) (rxn09978), EC 3.2.1.21
   H2O + alpha-Methyl-D-glucoside <-> D-Glucose + Methanol  (cytosol)
   Genes: (peg.3931) or (peg.342)

163. Isomaltose 6-alpha-D-glucanohydrolase (rxn01259), EC 3.2.1.10
   H2O + Brachiose <-> 2 D-Glucose  (cytosol)
   Genes: (peg.285) or (peg.3462)

164. Lactose galactohydrolase (rxn00816), EC 3.2.1.23
   H2O + LACT <-> D-Glucose + Galactose  (cytosol)
   Genes: (peg.3419) or (peg.708)

165. TECA4S (rxn10197)
   H2O + 30 UDP-glucose + 30 UDP-N-acetyl-D-galactosamine <-> 30 UDP + 30 UMP + tcam  (cytosol)
   Genes: (peg.3574) or (peg.3575) or (peg.3434) or (peg.3436)

166. teichuronic acid (n=45), unlinked, GalNAc-GlcA repeated (rxn09996)
   45 UDPglucuronate + 45 UDP-N-acetyl-D-galactosamine <-> 45 UDP + 45 H+ + 45 UMP + teichuronic acid (GlcA + GalNac, 45 repeating unit)  (cytosol)
   Genes: peg.3560 and peg.3561 and peg.3562 and peg.3563 and peg.3565 and peg.3566 and peg.3567

167. Cell wall biosynthesis (rxn10198)
   0.0145 tcam + 0.453 Peptidoglycan polymer (n subunits) + 0.016 glycerol teichoic acid (n=45), linked, unsubstituted + 0.0112 glycerol teichoic acid (n=45), linked, D-ala substituted + 0.00808 glycerol teichoic acid (n=45), linked, glucose substituted <-> Cell wall of B. subtilis + 0.48828 Peptidoglycan polymer (n-1 subunits)  (cytosol)
   Genes: peg.591

168. Peptidoglycan subunit synthesis (rxn10199)
   Undecaprenyl-diphospho-N-acetylmuramoyl--N-acetylglucosamine-L-ala-D-glu-meso-2-6-diaminopimeloyl-D-ala-D-ala + Peptidoglycan polymer (n-1 subunits) <-> Bactoprenyl diphosphate + Peptidoglycan polymer (n subunits)  (cytosol)
   Genes: (peg.2504) or (peg.1698)

169. Teichoic acid (D-alanine substituted) export (rxn10196), EC 3.6.3.40
   Prenol-45n teichoic acid-alanine substituted + Peptidoglycan polymer (n-1 subunits) <-> Undecaprenylphosphate + glycerol teichoic acid (n=45), linked, D-ala substituted  (cytosol)
   Genes: peg.3577 and peg.3578

170. Teichoic acid (glucose substituted) export (rxn10195), EC 3.6.3.40
   Prenol-45n teichoic acid-glucose substituted + Peptidoglycan polymer (n-1 subunits) <-> Undecaprenylphosphate + glycerol teichoic acid (n=45), linked, glucose substituted  (cytosol)
   Genes: peg.3577 and peg.3578

171. Teichoic acid (unsubstituted) export (rxn10194), EC 3.6.3.40
   Prenol-45n teichoic acid + Peptidoglycan polymer (n-1 subunits) <-> Undecaprenylphosphate + glycerol teichoic acid (n=45), linked, unsubstituted  (cytosol)
   Genes: peg.3577 and peg.3578

172. CDP-glycerol:poly(glycerophosphate) glycerophosphotransferase (rxn10192), EC 2.7.8.12
   45 CDPglycerol + N-Acetyl-beta-D-mannosaminyl-1,4-N-acetyl-D- glucosaminyldiphosphoundecaprenol <-> 45 CMP + Prenol-45n teichoic acid  (cytosol)
   Genes: peg.3583 and peg.3579

173. Poly(glycerol-phosphate) alpha-glucosyltransferase (rxn10193), EC 2.4.1.52
   45 UDP-glucose + Prenol-45n teichoic acid <-> 45 UDP + Prenol-45n teichoic acid-glucose substituted  (cytosol)
   Genes: peg.3580

174. D-alanine-poly(phosphoribitol) ligase (rxn10191), EC 6.1.1.13
   45 ATP + 45 D-Alanine + Prenol-45n teichoic acid -> 45 PPi + 45 AMP + Prenol-45n teichoic acid-alanine substituted  (cytosol)
   Genes: peg.3855 and peg.3856 and peg.3857 and peg.3858

175. FMN-dependent monooxygenase (hexanesulfonate) (rxn10067)
   O2 + FMNH2 + hexanesulfonate -> H2O + FMN + Sulfite + hexanal  (cytosol)
   Genes: peg.885

176. cysteine synthase (Thiosulfate) (rxn05733), EC 4.2.99.8
   H2S2O3 + O-Acetyl-L-serine + trdrd <-> Acetate + Sulfite + L-Cysteine + trdox  (cytosol)
   Genes: (peg.73) or (peg.3000)

177. Heme C synthase (rxn10001)
   Heme + 2 L-Cysteine <-> Heme C  (cytosol)
   Genes: GAPFILLING

178. thiazole phosphate synthesis (rxn09310)
   ATP + L-Tyrosine + L-Cysteine + 1-deoxy-D-xylulose5-phosphate -> H2O + CO2 + PPi + AMP + L-Alanine + 4-Methyl-5--2-phosphoethyl-thiazole + 4-Hydroxy-benzylalcohol  (cytosol)
   Genes: GAPFILLING

179. N-Acetylmuramoyl-Ala amidohydrolase (rxn02875), EC 3.5.1.28
   H2O + N-Acetylmuramoyl-Ala <-> L-Alanine + N-Acetyl-D-muramoate  (cytosol)
   Genes: (peg.2423) or (peg.2573) or (peg.2761) or (peg.3568) or (peg.153) or (peg.3115) or (peg.2147)

180. O-Succinyl-L-homoserine succinate-lyase (adding cysteine) (rxn01816), EC 4.2.99.9
   Succinate + Cystathionine <-> L-Cysteine + O-Succinyl-L-homoserine  (cytosol)
   Genes: peg.1188

181. L-methionine R-oxide reductase (trdrd) (rxn09940)
   trdrd + L-methionine R-oxide <-> H2O + L-Methionine + trdox  (cytosol)
   Genes: peg.2174

182. L-amino acid ligase (Gly-Met) (rxn09907)
   ATP + Glycine + L-Methionine <-> ADP + Phosphate + H+ + Gly-Met  (cytosol)
   Genes: GROWMATCH

183. NAD kinase (dCTP) (rxn10059), EC 2.7.1.23
   NAD + dCTP <-> NADP + dCDP  (cytosol)
   Genes: peg.1162

184. NAD kinase (dTTP) (rxn10060), EC 2.7.1.23
   NAD + TTP <-> NADP + dTDP  (cytosol)
   Genes: peg.1162

185. choline dehydrogenase (FAD-dependent) (rxn10062), EC 1.1.99.1
   FAD + Choline <-> Betaine aldehyde + FADH2  (cytosol)
   Genes: peg.3108

186. NAD kinase (dGTP) (rxn10058), EC 2.7.1.23
   NAD + dGTP <-> NADP + dGDP  (cytosol)
   Genes: peg.1162

187. NAD kinase (dATP) (rxn10057), EC 2.7.1.23
   NAD + dATP <-> NADP + dADP  (cytosol)
   Genes: peg.1162

188. guanylate kinase (GMP:dATP) (rxn09562), EC 2.7.4.8
   dATP + GMP <-> GDP + dADP  (cytosol)
   Genes: peg.1570

189. Heme A synthase (rxn10048)
   O2 + hemeO <-> H2O + hemeA  (cytosol)
   Genes: peg.1489

190. NAD kinase (GTP) (rxn10056), EC 2.7.1.23
   NAD + GTP <-> NADP + GDP  (cytosol)
   Genes: peg.1162

191. acyl-CoA dehydrogenase (tetradecanoyl-CoA) (rxn10014), EC 1.3.99.3
   NADH + H+ + (2E)-Tetradecenoyl-CoA -> NAD + Myristoyl-CoA  (cytosol)
   Genes: (peg.3724) or (peg.3287) or (peg.452)

192. tetradecanoyl-ACP:[acyl-carrier-protein] transferase (rxn05457), EC 2.3.1.1
   CoA + Myristoyl-ACP <-> Myristoyl-CoA + ACP  (cytosol)
   Genes: peg.1592

193. stearyl-ACP:[acyl-carrier-protein] transferase (rxn05459), EC 2.3.1.3
   CoA + Octodecanoyl-ACP <-> strcoa + ACP  (cytosol)
   Genes: peg.1592

194. stearoyl-1-acylglycerol-3-phosphate O-acyltransferase (rxn10213), EC 2.3.1.51
   strcoa + 1-octadecanoyl-sn-glycerol 3-phosphate -> CoA + 1,2-dioctadecanoyl-sn-glycerol 3-phosphate  (cytosol)
   Genes: peg.954

195. Phosphatidate phosphatase (n-C18:0) (rxn09067), EC 3.1.3.4
   H2O + 1,2-dioctadecanoyl-sn-glycerol 3-phosphate -> Phosphate + H+ + 1,2-Diacyl-sn-glycerol dioctadecanoyl  (cytosol)
   Genes: peg.2534

196. stearoyl-UDP-glucosyltransferase (monoglucosyl) (rxn10282)
   UDP-glucose + 1,2-Diacyl-sn-glycerol dioctadecanoyl <-> UDP + Monoglucosyl-1,2 distearoylglycerol  (cytosol)
   Genes: (peg.1337) or (peg.2198)

197. stearoyl-UDP-glucosyltransferase (diglucosyl) (rxn10273)
   UDP-glucose + Monoglucosyl-1,2 distearoylglycerol <-> UDP + Diglucosyl-1,2 distearoylglycerol  (cytosol)
   Genes: (peg.2198) or (peg.1337)

198. stearoyl-lipoteichoic acid synthesis (n=24), linked, unsubstituted (rxn10291), EC 2.7.8.12
   24 CDPglycerol + Diglucosyl-1,2 distearoylglycerol <-> 24 CMP + Stearoyllipoteichoic acid (n=24), linked, unsubstituted  (cytosol)
   Genes: peg.3579

199. stearoyl-lipoteichoic acid synthesis (n=24), unlinked, D-alanine substituted (rxn10318)
   24 ATP + 24 D-Alanine + Stearoyllipoteichoic acid (n=24), linked, unsubstituted -> 24 PPi + 24 AMP + Stearoyllipoteichoic acid (n=24), linked, D-alanine substituted  (cytosol)
   Genes: peg.3558

200. stearoyl-lipoteichoic acid synthesis (n=24), linked, N-acetylglucosamine substituted (rxn10309), EC 2.7.8.-
   24 UDP-N-acetylglucosamine + Stearoyllipoteichoic acid (n=24), linked, unsubstituted <-> 24 UDP + Stearoyllipoteichoic acid (n=24), linked, N-acetyl-D-glucosamine  (cytosol)
   Genes: peg.3559

201. stearoyl-lipoteichoic acid synthesis (n=24), linked, glucose substituted (rxn10300), EC 2.4.1.52
   24 UDP-glucose + Stearoyllipoteichoic acid (n=24), linked, unsubstituted <-> 24 UDP + Stearoyllipoteichoic acid (n=24), linked, glucose substituted  (cytosol)
   Genes: peg.3580

202. stearoyl-UDP-glucosyltransferase (triglucosyl) (rxn10246)
   UDP-glucose + Diglucosyl-1,2 distearoylglycerol <-> UDP + Triglucosyl-1,2 distearoylglycerol  (cytosol)
   Genes: GAPFILLING

203. diacylglycerol kinase (n-C18:0) (rxn08299), EC 2.7.1.107
   ATP + 1,2-Diacyl-sn-glycerol dioctadecanoyl <-> ADP + 1,2-dioctadecanoyl-sn-glycerol 3-phosphate  (cytosol)
   Genes: peg.2534

204. CDP-diacylglycerol synthetase (n-C18:0) (rxn08311), EC 2.7.7.41
   CTP + 1,2-dioctadecanoyl-sn-glycerol 3-phosphate <-> PPi + CDP-1,2-dioctadecanoylglycerol  (cytosol)
   Genes: peg.1657

205. Phosphatidylserine syntase (n-C18:0) (rxn09210), EC 2.7.8.8
   L-Serine + CDP-1,2-dioctadecanoylglycerol -> CMP + H+ + phosphatidylserine dioctadecanoyl  (cytosol)
   Genes: peg.228

206. 14-methyl-pentadecanoyl-ACP:[acyl-carrier-protein] transferase (rxn05456), EC 2.3.1.0
   CoA + 14-methyl-pentadecanoyl-ACP <-> fa6coa + ACP  (cytosol)
   Genes: peg.1592

207. 12-methyl-tridecanoyl-ACP:[acyl-carrier-protein] transferase (rxn05455), EC 2.3.1.0
   CoA + 12-methyl-tridecanoyl-ACP <-> fa1coa + ACP  (cytosol)
   Genes: peg.1592

208. 15-methyl-hexa-decanoyl-ACP:[acyl-carrier-protein] transferase (rxn05454), EC 2.3.1.0
   CoA + 15-methyl-hexa-decanoyl-ACP <-> fa11coa + ACP  (cytosol)
   Genes: peg.1592

209. 13-methyl-tetra-decanoyl-ACP:[acyl-carrier-protein] transferase (rxn05453), EC 2.3.1.0
   CoA + 13-methyl-tetra-decanoyl-ACP <-> fa3coa + ACP  (cytosol)
   Genes: peg.1592

210. 14-methyl-hexa-decanoyl-ACP:[acyl-carrier-protein] transferase (rxn05452), EC 2.3.1.0
   CoA + 14-methyl-hexa-decanoyl-ACP <-> fa12coa + ACP  (cytosol)
   Genes: peg.1592

211. 12-methyl-tetra-decanoyl-ACP:[acyl-carrier-protein] transferase (rxn05451), EC 2.3.1.0
   CoA + 12-methyl-tetra-decanoyl-ACP <-> fa4coa + ACP  (cytosol)
   Genes: peg.1592

212. 2-methylpropionyl-CoA:[acyl-carrier-protein] transferase (rxn05408), EC 2.3.1.0
   Isobutyryl-CoA + ACP <-> CoA + isobutyryl-ACP  (cytosol)
   Genes: peg.1592

213. 2-methylpropionyl-ACP:malonyl-[acyl-carrier-protein] C-acyltransferase (decarboxylating) (rxn05409), EC 2.3.1.0
   H+ + Malonyl-acyl-carrierprotein- + isobutyryl-ACP -> CO2 + ACP + 4-methyl-3-oxo-pentanoyl-ACP  (cytosol)
   Genes: (peg.1134 and peg.1135) or (peg.1017 and peg.1135)

214. 3-methylbutanoyl-CoA:[acyl-carrier-protein] transferase (rxn05383), EC 2.3.1.0
   Isovaleryl-CoA + ACP <-> CoA + isovaleryl-ACP  (cytosol)
   Genes: peg.1592

215. 3-methylbutanoyl-ACP:malonyl-[acyl-carrier-protein] C-acyltransferase (decarboxylating) (rxn05384), EC 2.3.1.0
   H+ + Malonyl-acyl-carrierprotein- + isovaleryl-ACP -> CO2 + ACP + 5-methyl-3-oxo-hexanoyl-ACP  (cytosol)
   Genes: (peg.1134 and peg.1135) or (peg.1017 and peg.1135)

216. 2-methylbutanoyl-CoA:[acyl-carrier-protein] transferase (rxn05358), EC 2.3.1.0
   2-Methylbutyryl-CoA + ACP <-> CoA + 2-methylbutyryl-ACP  (cytosol)
   Genes: peg.1592

217. 4-methyl-3-oxo-hexanoyl-ACP:malonyl-[acyl-carrier-protein] C-acyltransferase (decarboxylating) (rxn05359), EC 2.3.1.0
   H+ + Malonyl-acyl-carrierprotein- + 2-methylbutyryl-ACP -> CO2 + ACP + 4-methyl-3-oxo-hexanoyl-ACP  (cytosol)
   Genes: (peg.1134 and peg.1135) or (peg.1017 and peg.1135)

218. 4-methyl-3-oxo-hexanoyl-ACP:NADP+ oxidoreductase (rxn05360), EC 1.1.1.0
   NADPH + H+ + 4-methyl-3-oxo-hexanoyl-ACP <-> NADP + 4-methyl-3-hydroxy-hexanoyl-ACP  (cytosol)
   Genes: peg.1593

219. 4-methyl-3-hydroxy-hexanoyl-ACP hydro-lyase (rxn05361), EC 4.2.1.0
   4-methyl-3-hydroxy-hexanoyl-ACP <-> H2O + 4-methyl-trans-hex-2-enoyl-ACP  (cytosol)
   Genes: peg.3644

220. 4-methyl-trans-hex-2-enoyl-ACP:NAD+ oxidoreductase (A-specific) (rxn05433), EC 1.3.1.0
   NADH + H+ + 4-methyl-trans-hex-2-enoyl-ACP -> NAD + 4-methyl-hexanoyl-ACP  (cytosol)
   Genes: (peg.1173) or (peg.2682)

221. 4-methyl-hexanoyl-ACP:malonyl-[acyl-carrier-protein] C-acyltransferase (decarboxylating) (rxn05363), EC 2.3.1.0
   H+ + Malonyl-acyl-carrierprotein- + 4-methyl-hexanoyl-ACP -> CO2 + ACP + 6-methyl-3-oxo-octanoyl-ACP  (cytosol)
   Genes: (peg.1134 and peg.1135) or (peg.1017 and peg.1135)

222. 6-methyl-3-oxo-octanoyl-ACP:NADP+ oxidoreductase (rxn05364), EC 1.1.1.0
   NADPH + H+ + 6-methyl-3-oxo-octanoyl-ACP <-> NADP + 6-methyl-3-hydroxy-octanoyl-ACP  (cytosol)
   Genes: peg.1593

223. 6-methyl-3-hydroxy-octanoyl-ACP hydro-lyase (rxn05365), EC 4.2.1.0
   6-methyl-3-hydroxy-octanoyl-ACP <-> H2O + 6-methyl-trans-oct-2-enoyl-ACP  (cytosol)
   Genes: peg.3644

224. 6-methyl-trans-oct-2-enoyl-ACP:NAD+ oxidoreductase (A-specific) (rxn05434), EC 1.3.1.0
   NADH + H+ + 6-methyl-trans-oct-2-enoyl-ACP -> NAD + 6-methyl-octanoyl-ACP  (cytosol)
   Genes: (peg.1173) or (peg.2682)

225. 6-methyl-octanoyl-ACP:malonyl-[acyl-carrier-protein] C-acyltransferase (decarboxylating) (rxn05367), EC 2.3.1.0
   H+ + Malonyl-acyl-carrierprotein- + 6-methyl-octanoyl-ACP -> CO2 + ACP + 8-methyl-3-oxo-decanoyl-ACP  (cytosol)
   Genes: (peg.1134 and peg.1135) or (peg.1017 and peg.1135)

226. 8-methyl-3-oxo-decanoyl-ACP:NADP+ oxidoreductase (rxn05368), EC 1.1.1.0
   NADPH + H+ + 8-methyl-3-oxo-decanoyl-ACP <-> NADP + 8-methyl-3-hydroxy-decanoyl-ACP  (cytosol)
   Genes: peg.1593

227. 8-methyl-3-hydroxy-decanoyl-ACP hydro-lyase (rxn05369), EC 4.2.1.0
   8-methyl-3-hydroxy-decanoyl-ACP <-> H2O + 8-methyl-trans-dec-2-enoyl-ACP  (cytosol)
   Genes: peg.3644

228. 8-methyl-trans-dec-2-enoyl-ACP:NAD+ oxidoreductase (A-specific) (rxn05435), EC 1.3.1.0
   NADH + H+ + 8-methyl-trans-dec-2-enoyl-ACP -> NAD + 8-methyl-decanoyl-ACP  (cytosol)
   Genes: (peg.1173) or (peg.2682)

229. 8-methyl-decanoyl-ACP:malonyl-[acyl-carrier-protein] C-acyltransferase (decarboxylating) (rxn05371), EC 2.3.1.0
   H+ + Malonyl-acyl-carrierprotein- + 8-methyl-decanoyl-ACP -> CO2 + ACP + 10-methyl-3-oxo-dodecanoyl-ACP  (cytosol)
   Genes: (peg.1134 and peg.1135) or (peg.1017 and peg.1135)

230. 10-methyl-3-oxo-dodecanoyl-ACP:NADP+ oxidoreductase (rxn05372), EC 1.1.1.0
   NADPH + H+ + 10-methyl-3-oxo-dodecanoyl-ACP <-> NADP + 10-methyl-3-hydroxy-dodecanoyl-ACP  (cytosol)
   Genes: peg.1593

231. 10-methyl-3-hydroxy-dodecanoyl-ACP hydro-lyase (rxn05373), EC 4.2.1.0
   10-methyl-3-hydroxy-dodecanoyl-ACP <-> H2O + 10-methyl-trans-dodec-2-enoyl-ACP  (cytosol)
   Genes: peg.3644

232. 10-methyl-trans-dodec-2-enoyl-ACP:NAD+ oxidoreductase (A-specific) (rxn05436), EC 1.3.1.0
   NADH + H+ + 10-methyl-trans-dodec-2-enoyl-ACP -> NAD + 10-methyl-dodecanoyl-ACP  (cytosol)
   Genes: (peg.1173) or (peg.2682)

233. 10-methyl-dodecanoyl-ACP:malonyl-[acyl-carrier-protein] C-acyltransferase (decarboxylating) (rxn05375), EC 2.3.1.0
   H+ + Malonyl-acyl-carrierprotein- + 10-methyl-dodecanoyl-ACP -> CO2 + ACP + 12-methyl-3-oxo-tetra-decanoyl-ACP  (cytosol)
   Genes: (peg.1134 and peg.1135) or (peg.1017 and peg.1135)

234. 12-methyl-3-oxo-tetra-decanoyl-ACP:NADP+ oxidoreductase (rxn05376), EC 1.1.1.0
   NADPH + H+ + 12-methyl-3-oxo-tetra-decanoyl-ACP <-> NADP + 12-methyl-3-hydroxy-tetra-decanoyl-ACP  (cytosol)
   Genes: peg.1593

235. 12-methyl-3-hydroxy-tetra-decanoyl-ACP hydro-lyase (rxn05377), EC 4.2.1.0
   12-methyl-3-hydroxy-tetra-decanoyl-ACP <-> H2O + 12-methyl-trans-tetra-dec-2-enoyl-ACP  (cytosol)
   Genes: peg.3644

236. 12-methyl-trans-tetra-dec-2-enoyl-ACP:NAD+ oxidoreductase (A-specific) (rxn05437), EC 1.3.1.0
   NADH + H+ + 12-methyl-trans-tetra-dec-2-enoyl-ACP -> NAD + 12-methyl-tetra-decanoyl-ACP  (cytosol)
   Genes: (peg.1173) or (peg.2682)

237. 12-methyl-tetra-decanoyl-ACP:malonyl-[acyl-carrier-protein] C-acyltransferase (decarboxylating) (rxn05379), EC 2.3.1.0
   H+ + Malonyl-acyl-carrierprotein- + 12-methyl-tetra-decanoyl-ACP -> CO2 + ACP + 14-methyl-3-oxo-hexa-decanoyl-ACP  (cytosol)
   Genes: (peg.1134 and peg.1135) or (peg.1017 and peg.1135)

238. 14-methyl-3-oxo-hexa-decanoyl-ACP:NADP+ oxidoreductase (rxn05380), EC 1.1.1.0
   NADPH + H+ + 14-methyl-3-oxo-hexa-decanoyl-ACP <-> NADP + 14-methyl-3-hydroxy-hexa-decanoyl-ACP  (cytosol)
   Genes: peg.1593

239. 14-methyl-3-hydroxy-hexa-decanoyl-ACP hydro-lyase (rxn05381), EC 4.2.1.0
   14-methyl-3-hydroxy-hexa-decanoyl-ACP <-> H2O + 14-methyl-trans-hexa-dec-2-enoyl-ACP  (cytosol)
   Genes: peg.3644

240. 14-methyl-trans-hexa-dec-2-enoyl-ACP:NAD+ oxidoreductase (A-specific) (rxn05438), EC 1.3.1.0
   NADH + H+ + 14-methyl-trans-hexa-dec-2-enoyl-ACP -> NAD + 14-methyl-hexa-decanoyl-ACP  (cytosol)
   Genes: (peg.1173) or (peg.2682)

241. 14-methyl-trans-hexa-dec-2-enoyl-ACP:NADP+ oxidoreductase (A-specific) (rxn05382), EC 1.3.1.0
   NADPH + H+ + 14-methyl-trans-hexa-dec-2-enoyl-ACP -> NADP + 14-methyl-hexa-decanoyl-ACP  (cytosol)
   Genes: peg.864

242. 12-methyl-trans-tetra-dec-2-enoyl-ACP:NADP+ oxidoreductase (A-specific) (rxn05378), EC 1.3.1.0
   NADPH + H+ + 12-methyl-trans-tetra-dec-2-enoyl-ACP -> NADP + 12-methyl-tetra-decanoyl-ACP  (cytosol)
   Genes: peg.864

243. 10-methyl-trans-dodec-2-enoyl-ACP:NADP+ oxidoreductase (A-specific) (rxn05374), EC 1.3.1.0
   NADPH + H+ + 10-methyl-trans-dodec-2-enoyl-ACP -> NADP + 10-methyl-dodecanoyl-ACP  (cytosol)
   Genes: peg.864

244. 8-methyl-trans-dec-2-enoyl-ACP:NADP+ oxidoreductase (A-specific) (rxn05370), EC 1.3.1.0
   NADPH + H+ + 8-methyl-trans-dec-2-enoyl-ACP -> NADP + 8-methyl-decanoyl-ACP  (cytosol)
   Genes: peg.864